One subsystem of AGORA2 Desulfovibrio desulfuricans subsp desulfuricans str ATCC 27774, a genome-scale metabolic model of Desulfovibrio desulfuricans subsp desulfuricans str ATCC 27774, version 2.01: 4 reactions and 2 genes.

- Coniferaldehyde + H2O + NADP+ <=> Ferulate + 2 H+ + NADPH in the cytosol. Coniferyl aldehyde:NADP oxidoreductase, encoded by DDES_RS05080 or WP_012624591.1.
- Coniferaldehyde + H2O + NAD+ <=> Ferulate + 2 H+ + NADH in the cytosol. Coniferyl aldehyde:NAD oxidoreductase, encoded by DDES_RS05080 or WP_012624591.1.
- H2O + NADP+ + Sinapaldehyde <=> 2 H+ + NADPH + Sinapate in the cytosol. sinapoyl aldehyde:NADP oxidoreductase, encoded by WP_012624591.1 or DDES_RS05080.
- H2O + NAD+ + Sinapaldehyde <=> 2 H+ + NADH + Sinapate in the cytosol. sinapoyl aldehyde:NAD oxidoreductase, encoded by DDES_RS05080 or WP_012624591.1.

Genes: DDES_RS05080, WP_012624591.1

Subsystem: Phenylpropanoid biosynthesis